One subsystem of GCM_P1_P5 (itsamit/GCM), a genome-scale metabolic model of an organism or community that the file does not name: 8 reactions and 2 genes.
The model file names no subsystems; reactions are grouped by the subsystem or pathway that their identifiers have in BiGG, VMH, KEGG or MetaCyc, so a group may be only a fragment of its pathway.

reaction | equation | compartment | EC | gene rule | PMID
sinapoyl aldehyde:NAD oxidoreductase | Sinapaldehyde + H2O + NAD <=> Sinapate + NADH + 2 H+ | c0bsp | 1.2.1.68 | fig|6666666.1000596.peg.2380 | -
sinapoyl aldehyde:NADP oxidoreductase | H2O + NADP + Sinapaldehyde <=> NADPH + 2 H+ + Sinapate | c0bsp | 1.2.1.68 | fig|6666666.1000596.peg.2380 | -
Coniferyl aldehyde:NAD oxidoreductase | Ferulaldehyde + H2O + NAD <=> Ferulate + NADH + 2 H+ | c0bsp | 1.2.1.68 | fig|6666666.1000596.peg.2380 | -
Coniferyl aldehyde:NADP oxidoreductase | H2O + NADP + Ferulaldehyde <=> NADPH + 2 H+ + Ferulate | c0bsp | 1.2.1.68 | fig|6666666.1000596.peg.2380 | -
sinapoyl aldehyde:NAD oxidoreductase | Sinapaldehyde + H2O + NAD <=> Sinapate + NADH + 2 H+ | c0ml | 1.2.1.68 | fig|6666666.1000594.peg.1756 | -
sinapoyl aldehyde:NADP oxidoreductase | H2O + NADP + Sinapaldehyde <=> NADPH + 2 H+ + Sinapate | c0ml | 1.2.1.68 | fig|6666666.1000594.peg.1756 | -
Coniferyl aldehyde:NAD oxidoreductase | Ferulaldehyde + H2O + NAD <=> Ferulate + NADH + 2 H+ | c0ml | 1.2.1.68 | fig|6666666.1000594.peg.1756 | -
Coniferyl aldehyde:NADP oxidoreductase | H2O + NADP + Ferulaldehyde <=> NADPH + 2 H+ + Ferulate | c0ml | 1.2.1.68 | fig|6666666.1000594.peg.1756 | -

Genes: fig|6666666.1000596.peg.2380, fig|6666666.1000594.peg.1756

Subsystem: Phenylpropanoid biosynthesis